One subsystem of Mada85 (Talon-Jost/SynCom), a genome-scale metabolic model of an organism or community that the file does not name: 5 reactions and 12 genes.

1. Malonyl-CoA:[acyl-carrier-protein] S-malonyltransferase, EC 2.3.1.86
   Malonyl-CoA + ACP → CoA + Malonyl-acyl-carrierprotein-  (cytosol)
   Genes: gnl_DSMZ_unitig_0_quiver_consensus_1211454_1209952 or gnl_DSMZ_unitig_0_quiver_consensus_1603439_1601883 or gnl_DSMZ_unitig_0_quiver_consensus_1949531_1950379 or gnl_DSMZ_unitig_0_quiver_consensus_230616_232151 or gnl_DSMZ_unitig_0_quiver_consensus_2468407_2469864 or gnl_DSMZ_unitig_0_quiver_consensus_3286444_3284924 or gnl_DSMZ_unitig_0_quiver_consensus_3290006_3288423 or gnl_DSMZ_unitig_0_quiver_consensus_516676_518130 or gnl_DSMZ_unitig_0_quiver_consensus_912853_911351
   KEGG R01626; MetaNetX MNXR101421

2. myristate-[acyl-carrier-protein] ligase, EC 6.2.1.20
   ATP + ACP + Myristic acid → PPi + H+ + AMP + Myristoyl-ACP  (cytosol)
   Genes: gnl_DSMZ_unitig_0_quiver_consensus_1102191_1103885 or gnl_DSMZ_unitig_0_quiver_consensus_1386799_1385009 or gnl_DSMZ_unitig_0_quiver_consensus_3212064_3213656
   MetaNetX MNXR117985

3. laurate-[acyl-carrier-protein] ligase, EC 6.2.1.20
   ATP + ACP + ddca → PPi + H+ + AMP + Dodecanoyl-ACP  (cytosol)
   Genes: gnl_DSMZ_unitig_0_quiver_consensus_1102191_1103885 or gnl_DSMZ_unitig_0_quiver_consensus_1386799_1385009 or gnl_DSMZ_unitig_0_quiver_consensus_3212064_3213656
   MetaNetX MNXR117984

4. acyl-[acyl-carrier-protein] synthetase  (n-C10:0), EC 6.2.1.20
   ATP + ACP + Decanoate → PPi + H+ + AMP + Decanoyl-ACP  (cytosol)
   Genes: gnl_DSMZ_unitig_0_quiver_consensus_1102191_1103885 or gnl_DSMZ_unitig_0_quiver_consensus_1386799_1385009 or gnl_DSMZ_unitig_0_quiver_consensus_3212064_3213656

5. acyl-[acyl-carrier-protein] synthetase  (n-C8:0), EC 6.2.1.20
   ATP + ACP + octanoate → PPi + H+ + AMP + Octanoyl-ACP  (cytosol)
   Genes: gnl_DSMZ_unitig_0_quiver_consensus_1102191_1103885 or gnl_DSMZ_unitig_0_quiver_consensus_1386799_1385009 or gnl_DSMZ_unitig_0_quiver_consensus_3212064_3213656
   MetaNetX MNXR121825

Subsystem: mycobactin biosynthesis